Cardiolipin Biosynthesis CL(8:0/a-21:0/i-24:0/25:0) (SMP0423080)

Organism: Mus musculus
Category: Metabolite Pathway / Metabolic

Reactions among these elements:
1. Dihydroxyacetone phosphate + NADH => Glycerol 3-phosphate + NAD; catalyst: Glycerol-3-phosphate dehydrogenase [NAD(+)], cytoplasmic (Gpd1)
2. Octanoyl-CoA + Glycerol 3-phosphate => Coenzyme A + LysoPA(8:0/0:0); catalyst: Glycerol-3-phosphate acyltransferase (Gpam)
3. LysoPA(8:0/0:0) + Anteisoheneicosanoyl-CoA => Coenzyme A + PA(8:0/a-21:0); catalyst: 1-Acyl-sn-glycerol-3-phosphate acyltransferase epsilon

Proteins:
Glycerol-3-phosphate dehydrogenase [NAD(+)], cytoplasmic (Gpd1, P13707); Glycerol-3-phosphate dehydrogenase [NAD(+)], cytoplasmic (Gpd1, Q5DTS5); 1-Acyl-sn-glycerol-3-phosphate acyltransferase epsilon (Agpat5, Q9D1E8); 1-acyl-sn-glycerol-3-phosphate acyltransferase epsilon (Agpat5, Q8CGN6); Phosphatidate cytidylyltransferase 2 (Cds2, Q99L43); Phosphatidate cytidylyltransferase 2 (Cds2, Q6NSU1); CDP-diacylglycerol--glycerol-3-phosphate 3-phosphatidyltransferase, mitochondrial (Pgs1, Q8BHF7); CDP-diacylglycerol--glycerol-3-phosphate 3-phosphatidyltransferase, mitochondrial (Pgs1, Q8R4R7); Phosphatidylglycerophosphatase and protein-tyrosine phosphatase 1 (Ptpmt1, Q66GT5); Phosphatidylglycerophosphatase and protein-tyrosine phosphatase 1 (Ptpmt1, Q9D622); Glycerol-3-phosphate acyltransferase; Cardiolipin synthase

Genes in the diagram:
Gpam, Crls1

Metabolites:
Anteisoheneicosanoyl-CoA; Coenzyme A; Cytidine monophosphate; Cytidine triphosphate; Dihydroxyacetone phosphate; Glycerol 3-phosphate; Hydrogen Ion; LysoPA(8:0/0:0); NAD; NADH; Octanoyl-CoA; PA(8:0/a-21:0); PG(16:0/16:0); Phosphate; Pyrophosphate; Water

Summary:
Cardiolipin (CL) is an important component of the inner mitochondrial membrane where it constitutes about 20% of the total lipid composition. It is essential for the optimal function of numerous enzymes that are involved in mitochondrial energy metabolism (Wikipedia). Cardiolipin biosynthesis occurs mainly in the mitochondria, but there also exists an alternative synthesis route for CDP-diacylglycerol that takes place in the endoplasmic reticulum. This second route may supplement this pathway. All membrane-localized enzymes are coloured dark green in the image. First, dihydroxyacetone phosphate (or glycerone phosphate) from glycolysis is used by the cytosolic enzyme glycerol-3-phosphate dehydrogenase [NAD(+)] to synthesize sn-glycerol 3-phosphate. Second, the mitochondrial outer membrane enzyme glycerol-3-phosphate acyltransferase esterifies an acyl-group to the sn-1 position of sn-glycerol 3-phosphate to form 1-acyl-sn-glycerol 3-phosphate (lysophosphatidic acid or LPA). Third, the enzyme 1-acyl-sn-glycerol-3-phosphate acyltransferase converts LPA into phosphatidic acid (PA or 1,2-diacyl-sn-glycerol 3-phosphate) by esterifying an acyl-group to the sn-2 position of the glycerol backbone. PA is then transferred to the inner mitochondrial membrane to continue cardiolipin synthesis. Fourth, magnesium-dependent phosphatidate cytidylyltransferase catalyzes the conversion of PA into CDP-diacylglycerol. Fifth, CDP-diacylglycerol--glycerol-3-phosphate 3-phosphatidyltransferase synthesizes phosphatidylglycerophosphate (PGP). Sixth, phosphatidylglycerophosphatase and protein-tyrosine phosphatase dephosphorylates PGP to form phosphatidylglycerol (PG). Last, cardiolipin synthase catalyzes the synthesis of cardiolipin by transferring a phosphatidyl group from a second CDP-diacylglycerol to PG. It requires a divalent metal cation cofactor.

References:
PMID 3027100, PMID 3755721, PMID 3015943, PMID 1721057, PMID 16682971, PMID 16141072